Pathway: Taurine and hypotaurine metabolism - Burkholderia thailandensis MSMB121
KEGG pathway btd00430
Organism: Burkholderia thailandensis MSMB121 (Prokaryotes > Bacteria > Betaproteobacteria > Burkholderia)
The steps and any description are KEGG's general ones. This genome's genes are matched to them by orthology.
Class: Metabolism > Metabolism of other amino acids

Phosphate acetyltransferase-acetate kinase pathway, acetyl-CoA => acetate (module M00579, complete in this genome)
1. Acetyl-CoA <=> Acetyl phosphate. Acetyl-CoA + Orthophosphate <=> CoA + Acetyl phosphate (R00230, EC 2.3.1.8). Catalysed by phosphate acetyltransferase: BTI_5038.
2. Acetyl phosphate <=> Acetate. ATP + Acetate <=> ADP + Acetyl phosphate (R00315, EC 2.7.2.1). Catalysed by acetate kinase: ackA (BTI_5037).

Further reactions
  Taurine => 5-L-Glutamyl-taurine. (5-L-Glutamyl)-peptide + Taurine <=> Peptide + 5-L-Glutamyl-taurine (R01687, EC 2.3.2.2). Catalysed by gamma-glutamyltranspeptidase / glutathione hydrolase: BTI_3096, ggt (BTI_3317), ggt (BTI_3775).
  Taurine => Aminoacetaldehyde + Sulfite. Taurine + 2-Oxoglutarate + Oxygen <=> Sulfite + Aminoacetaldehyde + Succinate + CO2 (R05320, EC 1.14.11.17). Catalysed by taurine dioxygenase: tauD (BTI_4054).
  L-Alanine <=> Pyruvate. L-Alanine + NAD+ + H2O <=> Pyruvate + Ammonia + NADH + H+ (R00396, EC 1.4.1.1). Catalysed by alanine dehydrogenase: ald (BTI_4674).

Modules complete in this genome
  Phosphate acetyltransferase-acetate kinase pathway, acetyl-CoA => acetate (M00579)
